L-histidine degradation II in Serinicoccus marinus
Subsystem of Serinicoccus-marinus (paromita98/RECONSTRUCTION-OF-GENOME-SCALE-METABOLIC-MODEL), a genome-scale metabolic model of Serinicoccus marinus. It holds 3 reactions and 3 genes.

1. L-histidine ammonia-lyase (urocanate-forming), EC 4.3.1.3
   L-Histidine -> NH3 + Urocanate  (cytosol)
   Genes: NZ_CP043808_1_3081858_3080299

2. 4,5-Dihydro-4-oxo-5-imidazolepropanoate hydro-lyase, EC 4.2.1.49
   H2O + Urocanate -> H+ + 4-Imidazolone-5-propanoate  (cytosol)
   Genes: NZ_CP043808_1_3080200_3078551

3. 4-imidazolone-5-propanoate amidohydrolase, EC 3.5.2.7
   H2O + H+ + 4-Imidazolone-5-propanoate -> N-Formimino-L-glutamate  (cytosol)
   Genes: NZ_CP043808_1_3072871_3071678